Glycerophospholipid metabolism in Pelodictyon luteolum DSM 273
Subsystem of KBase model GCF_000012485.1, a genome-scale metabolic model of Pelodictyon luteolum DSM 273. It holds 51 reactions and 10 genes.
The model file names no subsystems; reactions are grouped by the subsystem or pathway that their identifiers have in BiGG, VMH, KEGG or MetaCyc, so a group may be only a fragment of its pathway.

- NADP + Glycerol-3-phosphate <=> NADPH + H+ + Glycerone-phosphate in the cytosol. sn-Glycerol-3-phosphate:NADP+ 2-oxidoreductase (EC 1.1.1.94), encoded by PLUT_RS10630.
- NAD + Glycerol-3-phosphate <=> NADH + H+ + Glycerone-phosphate in the cytosol. sn-Glycerol-3-phosphate:NAD+ 2-oxidoreductase (EC 1.1.1.8, 1.1.1.94), encoded by PLUT_RS10630.
- H+ + Glycerol-3-phosphate + Octadecanoyl-ACP => ACP + 1-octadecanoyl-sn-glycerol 3-phosphate in the cytosol. glycerol-3-phosphate acyltransferase (C18:0) (EC 2.3.1.15), encoded by PLUT_RS10635 and PLUT_RS00720.
- 2 H+ + Octadecanoyl-ACP + 1-octadecanoyl-sn-glycerol 3-phosphate => ACP + 1,2-dioctadecanoyl-sn-glycerol 3-phosphate in the cytosol. 1-octadecanoyl-sn-glycerol 3-phosphate O-acyltransferase (n-C18:0) (EC 2.3.1.51), encoded by PLUT_RS10285.
- CTP + 1,2-dioctadecanoyl-sn-glycerol 3-phosphate <=> PPi + H+ + CDP-1,2-dioctadecanoylglycerol in the cytosol. CDP-diacylglycerol synthetase (n-C18:0) (EC 2.7.7.41), encoded by PLUT_RS09245.
- L-Serine + CDP-1,2-dioctadecanoylglycerol => CMP + 2 H+ + phosphatidylserine dioctadecanoyl in the cytosol. Phosphatidylserine syntase (n-C18:0) (EC 2.7.8.8), encoded by PLUT_RS06875.
- 2 H+ + phosphatidylserine dioctadecanoyl <=> CO2 + phosphatidylethanolamine dioctadecanoyl in the cytosol. Phosphatidylserine decarboxylase (n-C18:0) (EC 4.1.1.65), encoded by PLUT_RS08330.
- Glycerol-3-phosphate + CDP-1,2-dioctadecanoylglycerol <=> CMP + Phosphatidylglycerophosphate dioctadecanoyl in the cytosol. Phosphatidylglycerol synthase (n-C18:0) (EC 2.7.8.5), encoded by PLUT_RS02325 and PLUT_RS08485.
- H2O + Phosphatidylglycerophosphate dioctadecanoyl => Phosphate + H+ + Phosphatidylglycerol dioctadecanoyl in the cytosol. phosphatidylglycerol phosphate phosphatase (n-C18:0) (EC 3.1.3.27), encoded by PLUT_RS02330.
- Glycerol-3-phosphate + Dodecanoyl-ACP => ACP + 1-dodecanoyl-sn-glycerol 3-phosphate in the cytosol. glycerol-3-phosphate acyltransferase (C12:0) (EC 2.3.1.15), encoded by PLUT_RS10635 and PLUT_RS00720.
- H+ + Dodecanoyl-ACP + 1-dodecanoyl-sn-glycerol 3-phosphate => ACP + 1,2-didodecanoyl-sn-glycerol 3-phosphate in the cytosol. 1-tetradecanoyl-sn-glycerol 3-phosphate O-acyltransferase (n-C12:0) (EC 2.3.1.51), encoded by PLUT_RS10285.
- CTP + 1,2-didodecanoyl-sn-glycerol 3-phosphate <=> PPi + H+ + CDP-1,2-didodecanoylglycerol in the cytosol. CDP-diacylglycerol synthetase (n-C12:0) (EC 2.7.7.41), encoded by PLUT_RS09245.
- L-Serine + CDP-1,2-didodecanoylglycerol => CMP + 2 H+ + phosphatidylserine didodecanoyl in the cytosol. Phosphatidylserine syntase (n-C12:0) (EC 2.7.8.8), encoded by PLUT_RS06875.
- 2 H+ + phosphatidylserine didodecanoyl <=> CO2 + phosphatidylethanolamine didodecanoyl in the cytosol. Phosphatidylserine decarboxylase (n-C12:0) (EC 4.1.1.65), encoded by PLUT_RS08330.
- Glycerol-3-phosphate + CDP-1,2-didodecanoylglycerol <=> CMP + Phosphatidylglycerophosphate didodecanoyl in the cytosol. Phosphatidylglycerol synthase (n-C12:0) (EC 2.7.8.5), encoded by PLUT_RS02325 and PLUT_RS08485.
- H2O + Phosphatidylglycerophosphate didodecanoyl => Phosphate + H+ + Phosphatidylglycerol didodecanoyl in the cytosol. phosphatidylglycerol phosphate phosphatase (n-C14:0) (EC 3.1.3.27), encoded by PLUT_RS02330.
- Glycerol-3-phosphate + Myristoyl-ACP => ACP + 1-tetradecanoyl-sn-glycerol 3-phosphate in the cytosol. glycerol-3-phosphate acyltransferase (C14:0) (EC 2.3.1.15), encoded by PLUT_RS10635 and PLUT_RS00720.
- H+ + Myristoyl-ACP + 1-tetradecanoyl-sn-glycerol 3-phosphate => ACP + 1,2-ditetradecanoyl-sn-glycerol 3-phosphate in the cytosol. 1-tetradecanoyl-sn-glycerol 3-phosphate O-acyltransferase (n-C14:0) (EC 2.3.1.51), encoded by PLUT_RS10285.
- CTP + 1,2-ditetradecanoyl-sn-glycerol 3-phosphate <=> PPi + H+ + CDP-1,2-ditetradecanoylglycerol in the cytosol. CDP-diacylglycerol synthetase (n-C14:0) (EC 2.7.7.41), encoded by PLUT_RS09245.
- L-Serine + CDP-1,2-ditetradecanoylglycerol => CMP + 2 H+ + phosphatidylserine ditetradecanoyl in the cytosol. Phosphatidylserine syntase (n-C14:0) (EC 2.7.8.8), encoded by PLUT_RS06875.
- 2 H+ + phosphatidylserine ditetradecanoyl <=> CO2 + phosphatidylethanolamine ditetradecanoyl in the cytosol. Phosphatidylserine decarboxylase (n-C14:0) (EC 4.1.1.65), encoded by PLUT_RS08330.
- Glycerol-3-phosphate + CDP-1,2-ditetradecanoylglycerol <=> CMP + Phosphatidylglycerophosphate ditetradecanoyl in the cytosol. Phosphatidylglycerol synthase (n-C14:0) (EC 2.7.8.5), encoded by PLUT_RS02325 and PLUT_RS08485.
- H2O + Phosphatidylglycerophosphate ditetradecanoyl => Phosphate + H+ + Phosphatidylglycerol ditetradecanoyl in the cytosol. phosphatidylglycerol phosphate phosphatase (n-C14:0) (EC 3.1.3.27), encoded by PLUT_RS02330.
- 2 H+ + Glycerol-3-phosphate + Octadecenoyl-ACP => ACP + 1-octadec-11-enoyl-sn-glycerol 3-phosphate in the cytosol. glycerol-3-phosphate acyltransferase (C18:1) (EC 2.3.1.15), encoded by PLUT_RS10635 and PLUT_RS00720.
- H+ + Octadecenoyl-ACP + 1-octadec-11-enoyl-sn-glycerol 3-phosphate => ACP + 1,2-dioctadec-11-enoyl-sn-glycerol 3-phosphate in the cytosol. 1-octadec-7-enoyl-sn-glycerol 3-phosphate O-acyltransferase (n-C18:1) (EC 2.3.1.51), encoded by PLUT_RS10285.
- CTP + 1,2-dioctadec-11-enoyl-sn-glycerol 3-phosphate <=> PPi + H+ + CDP-1,2-dioctadec-11-enoylglycerol in the cytosol. CDP-diacylglycerol synthetase (n-C18:1) (EC 2.7.7.41), encoded by PLUT_RS09245.
- Glycerol-3-phosphate + CDP-1,2-dioctadec-11-enoylglycerol <=> CMP + Phosphatidylglycerophosphate dioctadec-11-enoyl in the cytosol. Phosphatidylglycerol synthase (n-C18:1) (EC 2.7.8.5), encoded by PLUT_RS02325 and PLUT_RS08485.
- H2O + Phosphatidylglycerophosphate dioctadec-11-enoyl => Phosphate + H+ + Phosphatidylglycerol dioctadec-11-enoyl in the cytosol. phosphatidylglycerol phosphate phosphatase (n-C18:1) (EC 3.1.3.27), encoded by PLUT_RS02330.
- L-Serine + CDP-1,2-dioctadec-11-enoylglycerol => CMP + 2 H+ + phosphatidylserine dioctadec-11-enoyl in the cytosol. Phosphatidylserine syntase (n-C18:1) (EC 2.7.8.8), encoded by PLUT_RS06875.
- 2 H+ + phosphatidylserine dioctadec-11-enoyl <=> CO2 + phosphatidylethanolamine dioctadec-11-enoyl in the cytosol. Phosphatidylserine decarboxylase (n-C18:1) (EC 4.1.1.65), encoded by PLUT_RS08330.
- 2 H+ + Glycerol-3-phosphate + Tetradecenoyl-ACP => ACP + 1-tetradec-7-enoyl-sn-glycerol 3-phosphate in the cytosol. glycerol-3-phosphate acyltransferase (C14:1) (EC 2.3.1.15), encoded by PLUT_RS10635 and PLUT_RS00720.
- H+ + Tetradecenoyl-ACP + 1-tetradec-7-enoyl-sn-glycerol 3-phosphate => ACP + 1,2-ditetradec-7-enoyl-sn-glycerol 3-phosphate in the cytosol. 1-tetradec-7-enoyl-sn-glycerol 3-phosphate O-acyltransferase (n-C14:1) (EC 2.3.1.51), encoded by PLUT_RS10285.
- CTP + 1,2-ditetradec-7-enoyl-sn-glycerol 3-phosphate <=> PPi + H+ + CDP-1,2-ditetradec-7-enoylglycerol in the cytosol. CDP-diacylglycerol synthetase (n-C14:1) (EC 2.7.7.41), encoded by PLUT_RS09245.
- Glycerol-3-phosphate + CDP-1,2-ditetradec-7-enoylglycerol <=> CMP + Phosphatidylglycerophosphate ditetradec-7-enoyl in the cytosol. Phosphatidylglycerol synthase (n-C14:1) (EC 2.7.8.5), encoded by PLUT_RS02325 and PLUT_RS08485.
- H2O + Phosphatidylglycerophosphate ditetradec-7-enoyl => Phosphate + H+ + Phosphatidylglycerol ditetradec-7-enoyl in the cytosol. phosphatidylglycerol phosphate phosphatase (n-C14:1) (EC 3.1.3.27), encoded by PLUT_RS02330.
- L-Serine + CDP-1,2-ditetradec-7-enoylglycerol => CMP + 2 H+ + phosphatidylserine ditetradec-7-enoyl in the cytosol. Phosphatidylserine syntase (n-C14:1) (EC 2.7.8.8), encoded by PLUT_RS06875.
- 2 H+ + phosphatidylserine ditetradec-7-enoyl <=> CO2 + phosphatidylethanolamine ditetradec-7-enoyl in the cytosol. Phosphatidylserine decarboxylase (n-C14:1) (EC 4.1.1.65), encoded by PLUT_RS08330.
- 2 H+ + Glycerol-3-phosphate + Hexadecenoyl-ACP => ACP + 1-hexadec-9-enoyl-sn-glycerol 3-phosphate in the cytosol. glycerol-3-phosphate acyltransferase (C16:1) (EC 2.3.1.15), encoded by PLUT_RS10635 and PLUT_RS00720.
- H+ + Hexadecenoyl-ACP + 1-hexadec-9-enoyl-sn-glycerol 3-phosphate => ACP + 1,2-dihexadec-9-enoyl-sn-glycerol 3-phosphate in the cytosol. 1-hexadec-7-enoyl-sn-glycerol 3-phosphate O-acyltransferase (n-C16:1) (EC 2.3.1.51), encoded by PLUT_RS10285.
- CTP + 1,2-dihexadec-9-enoyl-sn-glycerol 3-phosphate <=> PPi + H+ + CDP-1,2-dihexadec-9-enoylglycerol in the cytosol. CDP-diacylglycerol synthetase (n-C16:1) (EC 2.7.7.41), encoded by PLUT_RS09245.
- L-Serine + CDP-1,2-dihexadec-9-enoylglycerol => CMP + 2 H+ + phosphatidylserine dihexadec-9-enoyl in the cytosol. Phosphatidylserine syntase (n-C16:1) (EC 2.7.8.8), encoded by PLUT_RS06875.
- 2 H+ + phosphatidylserine dihexadec-9-enoyl <=> CO2 + phosphatidylethanolamine dihexadec-9enoyl in the cytosol. Phosphatidylserine decarboxylase (n-C16:1) (EC 4.1.1.65), encoded by PLUT_RS08330.
- Glycerol-3-phosphate + CDP-1,2-dihexadec-9-enoylglycerol <=> CMP + Phosphatidylglycerophosphate dihexadec-9-enoyl in the cytosol. Phosphatidylglycerol synthase (n-C16:1) (EC 2.7.8.5), encoded by PLUT_RS02325 and PLUT_RS08485.
- H2O + Phosphatidylglycerophosphate dihexadec-9-enoyl => Phosphate + H+ + Phosphatidylglycerol dihexadec-9-enoyl in the cytosol. phosphatidylglycerol phosphate phosphatase (n-C16:1) (EC 3.1.3.27), encoded by PLUT_RS02330.
- 2 H+ + Glycerol-3-phosphate + Palmitoyl-ACP => ACP + 1-hexadecanoyl-sn-glycerol 3-phosphate in the cytosol. glycerol-3-phosphate acyltransferase (C16:0) (EC 2.3.1.15), encoded by PLUT_RS10635 and PLUT_RS00720.
- H+ + Palmitoyl-ACP + 1-hexadecanoyl-sn-glycerol 3-phosphate => ACP + 1,2-dihexadecanoyl-sn-glycerol 3-phosphate in the cytosol. 1-hexadecanoyl-sn-glycerol 3-phosphate O-acyltransferase (n-C16:0) (EC 2.3.1.51), encoded by PLUT_RS10285.
- CTP + 1,2-dihexadecanoyl-sn-glycerol 3-phosphate <=> PPi + H+ + CDP-1,2-dihexadecanoylglycerol in the cytosol. CDP-diacylglycerol synthetase (n-C16:0) (EC 2.7.7.41), encoded by PLUT_RS09245.
- Glycerol-3-phosphate + CDP-1,2-dihexadecanoylglycerol <=> CMP + Phosphatidylglycerophosphate dihexadecanoyl in the cytosol. Phosphatidylglycerol synthase (n-C16:0) (EC 2.7.8.5), encoded by PLUT_RS02325 and PLUT_RS08485.
- H2O + Phosphatidylglycerophosphate dihexadecanoyl => Phosphate + H+ + Phosphatidylglycerol dihexadecanoyl in the cytosol. phosphatidylglycerol phosphate phosphatase (n-C16:0) (EC 3.1.3.27), encoded by PLUT_RS02330.
- L-Serine + CDP-1,2-dihexadecanoylglycerol => CMP + 2 H+ + phosphatidylserine dihexadecanoyl in the cytosol. Phosphatidylserine syntase (n-C16:0) (EC 2.7.8.8), encoded by PLUT_RS06875.
- 2 H+ + phosphatidylserine dihexadecanoyl <=> CO2 + phosphatidylethanolamine dihexadecanoyl in the cytosol. Phosphatidylserine decarboxylase (n-C16:0) (EC 4.1.1.65), encoded by PLUT_RS08330.